AGORA2 Escherichia coli P0304816 12: Exchange/demand reaction
Organism: Escherichia coli P0304816 12
578 reactions and 110 genes.

1. Demand for ATP, Cytosolic (DM_atp_c_)
   ATP + Water => ADP + proton + hydrogenphosphate  (cytosol)

2. DNA replication (dreplication)
   => DNA replication  (cytosol)
   Genes: unknown genes and ECP030481612_RS16550 and ECP030481612_RS16315 and ECP030481612_RS21775 and ECP030481612_RS12075 and ECP030481612_RS20460 and ECP030481612_RS00735 and unknown genes and ECP030481612_RS06255 and ECP030481612_RS20465 and ECP030481612_RS16360 and ECP030481612_RS12915 and ECP030481612_RS03140 and unknown genes and (ECP030481612_RS22465 or ECP030481612_RS26405 or ECP030481612_RS25600 or ECP030481612_RS25605 or ECP030481612_RS25175 or ECP030481612_RS10940) and unknown gene and (ECP030481612_RS26010 or ECP030481612_RS21070) and ECP030481612_RS20450 and ECP030481612_RS04995 and ECP030481612_RS02360

3. Protein biosynthesis (pbiosynthesis)
   => Protein biosynthesis  (cytosol)
   Genes: ECP030481612_RS18120 and ECP030481612_RS22070 and ECP030481612_RS10320 and unknown gene and ECP030481612_RS07990 and ECP030481612_RS11325 and ECP030481612_RS00755 and ECP030481612_RS23145 and ECP030481612_RS18105 and ECP030481612_RS18225 and ECP030481612_RS07995 and ECP030481612_RS18065 and ECP030481612_RS17725 and ECP030481612_RS18095 and ECP030481612_RS18140 and ECP030481612_RS23155 and (ECP030481612_RS27930 or ECP030481612_RS28570 or ECP030481612_RS18010) and ECP030481612_RS20105 and unknown gene and ECP030481612_RS18125 and ECP030481612_RS08020 and ECP030481612_RS14370 and ECP030481612_RS08010 and ECP030481612_RS18055 and ECP030481612_RS02660 and unknown gene and (ECP030481612_RS22845 or ECP030481612_RS15560) and (ECP030481612_RS21780 or ECP030481612_RS01385) and ECP030481612_RS18145 and ECP030481612_RS09150 and ECP030481612_RS04945 and ECP030481612_RS17525 and ECP030481612_RS18440 and ECP030481612_RS18130 and ECP030481612_RS09100 and ECP030481612_RS11515 and ECP030481612_RS18100 and ECP030481612_RS18110 and ECP030481612_RS18080 and (ECP030481612_RS18070 or ECP030481612_RS01380) and ECP030481612_RS18165 and ECP030481612_RS13920 and ECP030481612_RS22060 and ECP030481612_RS18060 and ECP030481612_RS17720 and ECP030481612_RS08005 and ECP030481612_RS18160 and ECP030481612_RS12835 and ECP030481612_RS07595 and ECP030481612_RS18170 and ECP030481612_RS18135 and ECP030481612_RS20470 and ECP030481612_RS20110 and ECP030481612_RS18045 and ECP030481612_RS18090 and ECP030481612_RS18220 and ECP030481612_RS13935 and ECP030481612_RS17425 and ECP030481612_RS16545 and ECP030481612_RS22065 and ECP030481612_RS24635 and ECP030481612_RS18085 and ECP030481612_RS19690 and ECP030481612_RS18175 and ECP030481612_RS23460 and ECP030481612_RS18155 and ECP030481612_RS19695 and ECP030481612_RS23160 and ECP030481612_RS18150 and ECP030481612_RS13425 and ECP030481612_RS00660 and ECP030481612_RS18180 and ECP030481612_RS24620 and ECP030481612_RS17530 and ECP030481612_RS18115 and unknown gene and ECP030481612_RS03150

4. RNA transcription (rtranscription)
   => RNA transcription  (cytosol)
   Genes: ECP030481612_RS13705 and unknown gene and ECP030481612_RS22075 and ECP030481612_RS18050 and ECP030481612_RS22080 and ECP030481612_RS16500 and ECP030481612_RS16555 and ECP030481612_RS13925 and ECP030481612_RS20475 and unknown gene and ECP030481612_RS12520 and unknown gene and ECP030481612_RS17445

Boundary reactions, cytosol, leaves the system: 4-Hydroxy-benzyl alcohol; 5-deoxyribose; 5-Methylthio-D-ribose; S-Adenosyl-4-methylthio-2-oxobutanoate; glycolaldehyde; Hydroquinone; Sodium; Biotin; 5-Deoxyadenosine; glycine betaine; KDO(2)-lipid IV(A) with laurate; [ThiS protein].

Boundary reactions, cytosol, both ways: 4,5-dihydroxy-2,3-pentanedione; Produced biomass; Peptidoglycan polymer (n-1 subunits); 5,6-Dimethylbenzimidazole; Sulfur; Thiocarboxy-[ThiS protein].

Boundary reactions, extracellular space, both ways: 1,5-Diaminopentane; 1-hydroxy S-ibuprofen; 1-hydroxy S-ibuprofen-glucuronide; 1-OH-midazolam-glucuronide; 1-OH-midazolam; 2-Dehydro-3-deoxy-D-gluconate; 2-Demethylmenaquinone 8; 2-hydroxy-atorvastatin-acid / ortho-hydroxy-atorvastatin acid; 2-hydroxy-atorvastatin-acyl-glucuronide; 2-hydroxy-atorvastatin-lactone / ortho-hydroxy-atorvastatin lactone; 2-hydroxy-atorvastatin-lactone-glucuronide; 2-hydroxy-S-ibuprofen; 2-hydroxy S-ibuprofen-glucuronide; 2-Hydroxyphenylacetate; 2-Oxobutanoate; 2-Hydroxycarbamazepine; 2-Hydroxy Carbamazepine Glucuronide; 2-Hydroxymetronidazole; 2-Hydroxymetronidazole Glucuronide; (3,4-dihydroxyphenyl)acetate; L-dopa; 3-hydroxy S-ibuprofen; 3-hydroxy S-ibuprofen-glucuronide; 3-Hydroxyphenylacetate; 3-methoxy-acetaminophen; 3-Hydroxycarbamazepine; 3-Hydroxy Carbamazepine Glucuronide; 3-Hydroxydesloratadine; 3-Hydroxydesloratadine Glucuronide; 3-Hydroxy N-Desethylamiodarone (3-Hydroxy_MDEA) (M8); 3-Hydroxy N-Desethylamiodarone Glucuronide (3-Hydroxy_MDEA_Glc) (M15); 3-Hydroxymorphinan; 3-Hydroxymorphinan O-Glucuronide; 4-Aminobutanoate; 4-Aminobenzoate; 4-Dehydroxytempol; 4-Dehydroxytempol 1-O-Glucuronide; 4-OH-midazolam-glucuronide; 4-Hydroxydiclofenac; 4-Hydroxydiclofenac Glucuronide; 4-Hydroxybenzyl Ketoprofen; 4-Hydroxybenzyl Ketoprofen Glucuronide; 4-Hydroxy Levamisole (M1); 4-Hydroxy Levamisole Glucuronide; 4-Hydroxymethamphetamine; 4-Hydroxymethamphetamine Glucuronide; 4-Hydroxypropanolol; 4-Hydroxypropranolol Glucuronide; 4-Hydroxytriazolam; 4-Hydroxy Triazolam Glucuronide; 4-Hydroxyvoriconazole; 4-Hydroxyvoriconazole Glucuronide; 4-OH-midazolam; 5-Aminosalicylic Acid (Mesalamine); 5-Fluorouracil; 5-Methyltetrahydrofolate; 5-Hydroxy-Sulfapyridine; 5-Hydroxy-Sulfapyridine-O-Glucuronide; 5-hydroxy-fluvastatin; 5-hydroxy-fluvastatin-glucuronide; 6-beta-OH-gliclazide; 6-beta-OH-gliclazide-glucuronide; 6-hydroxy-fluvastatin; 6-hydroxy-fluvastatin-glucuronide; 7-Aminoclonazepam; 7-beta-OH-gliclazide; 7-beta-OH-gliclazide-glucuronide; 7-Dehydrochenodeoxycholate; 3alpha,12alpha-Dihydroxy-7-oxo-5beta-cholanate; 7-hydroxy-Efavirenz; 7-hydroxy-Efavirenz Glucuronide; 8,14-Dihydroxyefavirenz; 8,14-Dihydroxyefavirenz Glucuronide; 8-hydroxy-Efavirenz; 8-hydroxy-Efavirenz Glucuronide; chenodeoxycholate; L-cysteate(1-); N-Hydroxylated Phenacetin; N-Hydroxylated Phenacetin Glucuronide; R-6-Hydroxywarfarin; R-6-Hydroxywarfarin Glucuronate; R-7-Hydroxywarfarin; R-7-Hydroxy Warfarin Glucuronate; R-8-Hydroxywarfarin; R-8-Hydroxywarfarin Glucuronate; S-4-Hydroxywarfarin; S-4-Hydroxywarfarin Glucuronate; S-6-Hydroxywarfarin; S-6-Hydroxywarfarin Glucuronate; Acetate; N-Acetyl-5-Aminosalicylic Acid; Acetyl 4-Aminobenzoylglycine; Acetyl 4-Aminobenzoylglycine Glucuronide; Acetaldehyde; N-acetyl-D-glucosamine; N-Acetylisoniazid; acetaminophen/ paracetamol; Acetaminophen Glucuronide; Acetaminophen glucuronide; Adenosine; Adenosylcobalamin; 2-Oxoglutarate; D-alanine; L-alanine; L-alanyl-L-aspartate; L-alanyl-L-glutamine; L-alanyl-L-glutamate; L-alanylglycine; L-alanyl-L-histidine; L-alanyl-L-leucine; L-alanyl-L-threonine; Allantoin; 4-Hydroxyalprazolam; 4-Hydroxyalprazolam Glucuronide; Alpha-Hydroxyalprazolam; Alpha-Hydroxyalprazolam Glucuronide; Desmethylalfentanil (AM14); Desmethylalfentanil Glucuronide (AM14 Glucuronide); AM1c (cyclosporine); AM1c-glucuronide (cyclosporine); N-(4-Hydroxyphenyl)Propanamide (AM5); N-(4-Hydroxyphenyl)Propanamide Glucuronide (AM5 Glucuronide); Desmethylnoralfentanil (AM6); Desmethylnoralfentanil Glucuronide (AM6 Glucuronide); Amiodarone; Carboxylamiodarone (M12); Carboxylamiodarone Glucuronide (M19); Amiodarone Glucuronide (M16); 4-Aminobenzoylglycine; 4-Aminobenzoylglycine Glucuronide; Oxidation Product Of M3 M6; Amantadine M6 Glucuronide; 7-Amino Nitrozepam; L-arabinose; Arbutin; L-arginine; L-asparagine; arsenite; arsenate; L-aspartate; atorvastatin-acid; atorvastatin-acyl-glucuronide / G2; atorvastatin-ether-glucuronide -G1; atorvastatin-lactone; atorvastatin-lactone-ether-glucuronide / G3; (Bis-(P-Hydroxyphenyl)-Pyridyl-2-Methane; Bis-(P-Hydroxy-Phenyl)-Pyridyl-2-Methane Glucuronide; BILR 355; BILR M10; BILR M12.

Boundary reactions, extracellular space, both ways: BILR M14; BILR M15; BILR M16; BILR M7; Bosentan; Bosentan Glucuronide; Biotin; butanesulfonate; benzoate; Benzoic Acid Glucuronide; Benzamide; calcium(2+); S-carboxy ibuprofen; S-carboxy ibuprofen glucuronide; Cob(I)alamin; Cob(II)alamin; Carbamazepine; Carbamazepine Glucuronide; Cadmium; CD6168; CD6168 Glucuronide; cellobiose; L-cysteinylglycine; Chloramphenicol; Chloramphenicol 3-Glucuronide; Choline; Cholate; Citrate; Chloride; Celecoxib; Carboxycelecoxib; Carboxycelecoxib Glucuronide; Celecoxib Glucuronide; Clopidogrel Carboxylic Acid; Clopidogrel Acyl-Beta-D-Glucuronide; Carbon dioxide; Co2+; L-Carnitine; cerivastatin-M1; cerivastatin-M23; cytosine; crotonobetaine; Cu2+; cerivastatin-M1-glucuronide; cerivastatin-M23-glucuronide; Cyanate; Cytidine; Clonazepam; Deaminated Amiodarone (M5); Deaminated Amiodarone Glucuronide (M14); 2-deoxyadenosine; Diclofenac; Diclofenac Acyl Glucuronide; Deoxycytidine; Di-N-Desethylamiodarone (DDEA); Di-N-Desethylamiodarone Glucuronide Conjugate (DDEA_Glc); Desmethylastemizole; Desmethylastemozole Glucuronide; Gemcitabine; 2,2-Difluorodeoxyuridine; Deoxyguanosine; 5,6-Dihydro-5-fluorouracil; 2,3-dihydroxicinnamic acid; 3-(2,3-Dihydroxyphenyl)propanoate; Digoxin; Digoxin 16-Glucuronide; Deoxyinosine; Deleobuvir; Deleobuvir Glucuronide; Dimethylamine; Dimethyl sulfide; Dimethyl sulfoxide; 5-O-Desmethyl Donepezil; 6-O-Desmethyldonepezil; Donepezil Metabolite M11; Donepezil Metabolite M12; Donepezil Metabolite M13; Donepezil Metabolite M14; Donepezil Metabolite M9; Etravarine Dihydroxylated (M4, M5, M6); Etravarine Dihydroxylated Glucuronide; Dihydroxyvoriconazole; Dihydroxyvoriconazole Glucuronide; Dopamine; 2-deoxy-D-ribose; Deoxyuridine; Dextrorphan; Dextrorphan O-Glucuronide; Efavirenz; Efavirenz Glucuronide; Eltrombopag; Eltrombopag Glucuronide (M2); Eltrombopag M3 (Glucuronide Conjugate); Eltrombopag M4 (Glucuronide Conjugate); Estradiol c; 17beta-estradiol 3-glucosiduronic acid; Estriol c; 16-Glucuronide-estriol; Estrone cytosol; estrone 3-glucosiduronic acid; Ethanolamine; ethanesulfonate; Ethanol; Ezetimibe; Ezetimibe Glucuronide; formaldehyde; 5-Fluorocytosine; Fe2+; Fe3+; Ferrichrome; Folate; Formate; D-Fructose; D-Fructuronate; L-Fucose 1-phosphate; Fumarate; fluvastatin; fluvstatin-glucuronide; des-isopropyl-dihydro-fluvastatin-tetranor; des-isopropyl-dihydro-fluvastatin-tetranor-glucuronide; D-Glucose 6-phosphate; D-Galactose; D-Galactarate; D-Galactonate; galactitol; D-Galacturonate; D-Glucosamine; gamma-butyrobetaine; glucuronide-conjugate of 3-methoxy-acetaminophen; D-glucose; D-gluconate; D-glucarate(2-); D-glucuronate; L-glutamine; Galantamine; Galantamine Glucuronide; L-glutamate; Glycine; Glycyl-L-asparagine; Glycyl-L-aspartate; glycine betaine; Glycerol; Glycerol 3-phosphate; glycolate; Gly-Cys; Glycyl-L-glutamine; Glycyl-L-glutamate; Glycylleucine; Glycyl-L-methionine; Glycylphenylalanine.

Boundary reactions, extracellular space, both ways: Glycylproline; Glycyl-L-tyrosine; Gemfibrozil; Gemfibrozil 1-O-Beta-Glucuronide; Gemfibrozil M1 (4-Ring Hydroxylated Metabolite); Gemfibrozil M2 (Benzyl Alcohol Metabolite); Gemfibrozil M3 (Benzoic Acid Metabolite); M3 Glucuronide; M2 Glucuronide; M1 Glucuronide; Guanosine; glucuronide-thiomethyl-acetaminophen conjugate; proton; Hydrogen; Water; Hexadecanoate (n-C16:0); hexanesulfonate; Hg2+; L-histidine; Hesperetin; Hesperetin 3,7-Diglucuronide; Hesperetin 3-O-Glucuronide (Aglycone Of Hesperidin); Hesperetin 3-O-Sulfate; Hesperetin 3-O-Glucuronide 7-Sulfate; Hesperetin 7-O-Glucuronide (Aglycone Of Hesperidin); Hesperetin 7-O-Sulfate; Hesperetin 7-O-Glucuronide 3-Sulfate; Hypoxanthine; ibuprofen-S; ibuprofen acyl glucuronide; L-Idonate; L-isoleucine; Indomethacin; Indomethacin Glucuronide; indole-3-acetate; Indole; Inosine; Indinavir; Indanyl Glucuronide M1; Isethionic acid; Isoniazid; Isosorbide 5-Mononitrate; Isosorbide 5-Mononitrate 2-Beta-D-Glucuronide; potassium; Ketoprofen (2-(3-Benzoylphenyl)Propionic Acid); Ketoprofen Glucuronide; D-lactate; L-lactate; Lactulose; Lactose; L-leucine; Losartan-E3174/ losartan-M6; Losartan; Losartan-N1-glucuronide; Losartan-M4 (glucuronide derivative); Losartan-N2-glucuronide / Losartan-M7; L-lysine; L-malate; Maltose; Maltohexaose; maltotriose; D-Mannose; D-Mannose 6-phosphate; mannotriose (beta-1,4); Midazolam; Midazolam Glucuronide; Midazolam-Glucuronide; Melibiose; methanol; D-Methionine; L-methionine; L-methionyl-L-alanine; L-methionine-R-sulfoxide; L-Methionine Sulfoxide; magnesium; Misonidazole; Misonidazole Glucuronide; Mn2+; D-Mannitol; 3-(n-Morpholino)Propanesulfonic Acid; Menaquinone 7; Menaquinone 8; Morphine; Morphine 3-Glucuronide; Morphine 6-Glucuronide; methanesulfonate; Metronidazole; Metronidazole Beta-D-Glucuronide; Sodium; Nicotinate; Nicotinamide; Nitrosochloramphenicol; Ammonium; NMN; Nitrite; Nitrate; Nisoldipine (M5); Nisoldipine (M5) Glucuronide; Norverapamil; Norverapamil Glucuronide; Nitrazepam, Benzalin, Neozepam; O2; octadecanoate (n-C18:0); O-Desmethylepigalantamine; O-Desmethylepigalantamine Glucuronide; O-Desmethylgalantamine; O-Desmethylgalantamine Glucuronide; Etravarine Monohydroxylated (M1, M2, M3); Etravarine Monohydroxylated Glucuronide (M7); P-Hydroxyphenobarbital; Phenobarbital O-Glucuronide; Ornithine; phenylacetate; Lead; p-Cresol; L-phenylalanine; Protoheme; p-hydroxyphenylpropionic acid; 3-(3-Hydroxyphenyl)Propionate Glucuronide; Phenacetin Glucuronide; hydrogenphosphate; Pimelate; (R)-Pantothenate; Propionate; Diphosphate; Phenylpropanoate; L-proline; Probenecid; Probenecid Acyl Beta-D-Glucuronide; Prontosil; Prontosil Glucuronide; Propranolol; Propranolol Glucuronide; Paroxetine Mi; Paroxetine Mii; Paroxetine Mii Glucuronide; Paroxetine Mi Glucuronide; Putrescine; pitavastatin; pitavastatin-glucuronide; pravastatin; pravastatin glucuronide; Pyridoxamine; Pyridoxal; Pyridoxine; Ubiquinone-8; R406; Lactam N-Glucuronide Of R406; R529; Glucuronide R529.

Boundary reactions, extracellular space, both ways: R788 (Fostamatinib); Regorafenib; regorafenib-N-ß-glucuronide; Repaglinide; Repaglinide Acyl-Beta-D-Glucuronide; D-ribose; Riboflavin; L-Rhamnose; SKF 104557 (N-Despropyl Ropinirole); SKF 104557 Carbamyl Glucuronide; SKF 96990; SKF 96990 Glucuronide; Hydroxy Ropinirole; SKF 89124 Glucuronide; rosuvastatin; rosuvastatin-glucuronide; Salicin; Sb-611855 (Intermediate Of M3); Sb_Y (Intermediate Of M4); D-glucitol; SCH 488128; SCH 57871; SCH 57871 Glucuronide; selenate; selenite; D-serine; L-serine; Nw 1689 (N-Dealkylated Safinamide); Nw 1689 Acyl Glucuronide; Sulfathiazole; Sulfathiazole Glucuronide; Siroheme; simvastatin-acyl-glucuronide; 2-Sulfamoylacetylphenol; 2-Sulfamoylacetylphenol Glucuronide; simvastatin dihydroxy acid form; SN-38; SN38 glucuronide; sulfate; Spermidine; Sulfinpyrazone; Sulfinpyrazone Glucuronide; Sulfinpyrazone Sulfone; Sulfinpyrazone Sulfone Glucuronide; Sitagliptin; Sitagliptin M3 (Ether Glucuronide Conjugate Of A Hydroxylated Derivative); Sitagliptin M4 (N-Carbomyl Glucuronide Conjugate); Succinate; Sucrose; sulfoacetate; D-Tagaturonate; N-(2-Methyl-3-Chlorophenyl)-Anthranilic Acid; Taurine; Troglitazone; Troglitazone Glucuronide; 5,6,7,8-Tetrahydrofolate; Thiamin; L-threonine; thiomethyl-sulphoxide-conjugate-acetaminophen; Thymidine; Tolfenamic Acid; Tolfenamic Acid 1A; Tolfenamic Acid 1B; Tolfenamic Acid 1X; Tolfenamic Acid 2; Tolfenamic Acid 2A; Tolfenamic Acid 3; Tolfenamic Acid 4; N-(2-Hydroxymethyl-3-Chlorophenyl)-Anthranilic Acid; N-(2-Hydroxymethyl-3-Chloro-4-Hydroxyphenyl)-Anthranilic Acid; N-(2-Formyl-3-Chlorophenyl) Anthranilic Acid; N-(2-Methyl-3- Chloro-4-Hydroxyphenyl)-Anthranilic Acid; Tolfenamic Acid M4A; N-(2-Methyl-3-Chloro-5-Hydroxyphenyl)-Anthranilic Acid; Tolfenamic Acid M5A; Tolfenamic Acid M5B; N-(2-Carboxy-3-Chlorophenyl)-Anthranilic Acid; N-(2-Methyl-3-Chloro-4-Metoxyphenyl)-Anthranilic Acid; Telmisartan; Telmisartan Glucuronide; trimethylamine; thiomethyl-conjugate-acetaminophen; Trimethylamine N-oxide; Tolcapone; Tolcapone N-Acetyl Amino Metabolite; Tolcapone N-Acetyl Amino Glucuronide; Tolcapone Amine Derivative; Tolcapone Amine Glucuronide; Tolcapone 3-Beta-D-Glucuronide; Tempol 1-O-Glucuronide And 4-O-Glucoside; Tempol 4-O-Glucoside; Tempol 4-O-Glucuronide; Tempol Hydroxylamine; Trehalose; L-tryptophan; thiomethyl-sulphoxide-acetaminophen-glucuronide; thiosulfate(2-); tetradecanoate (n-C14:0); L-tyrosine; uracil; Uridine; L-valine; Xanthine; xanthosine; aldehydo-D-xylose; Zinc.

Genes: ECP030481612_RS16550, ECP030481612_RS16315, ECP030481612_RS21775, ECP030481612_RS12075, ECP030481612_RS20460, ECP030481612_RS00735, ECP030481612_RS06255, ECP030481612_RS20465, ECP030481612_RS16360, ECP030481612_RS12915, ECP030481612_RS03140, ECP030481612_RS22465, ECP030481612_RS26405, ECP030481612_RS25600, ECP030481612_RS25605, ECP030481612_RS25175, ECP030481612_RS10940, ECP030481612_RS26010, ECP030481612_RS21070, ECP030481612_RS20450, ECP030481612_RS04995, ECP030481612_RS02360, ECP030481612_RS18120, ECP030481612_RS22070, ECP030481612_RS10320, ECP030481612_RS07990, ECP030481612_RS11325, ECP030481612_RS00755, ECP030481612_RS23145, ECP030481612_RS18105, ECP030481612_RS18225, ECP030481612_RS07995, ECP030481612_RS18065, ECP030481612_RS17725, ECP030481612_RS18095, ECP030481612_RS18140, ECP030481612_RS23155, ECP030481612_RS27930, ECP030481612_RS28570, ECP030481612_RS18010, ECP030481612_RS20105, ECP030481612_RS18125, ECP030481612_RS08020, ECP030481612_RS14370, ECP030481612_RS08010, ECP030481612_RS18055, ECP030481612_RS02660, ECP030481612_RS22845, ECP030481612_RS15560, ECP030481612_RS21780, ECP030481612_RS01385, ECP030481612_RS18145, ECP030481612_RS09150, ECP030481612_RS04945, ECP030481612_RS17525, ECP030481612_RS18440, ECP030481612_RS18130, ECP030481612_RS09100, ECP030481612_RS11515, ECP030481612_RS18100, ECP030481612_RS18110, ECP030481612_RS18080, ECP030481612_RS18070, ECP030481612_RS01380, ECP030481612_RS18165, ECP030481612_RS13920, ECP030481612_RS22060, ECP030481612_RS18060, ECP030481612_RS17720, ECP030481612_RS08005, ECP030481612_RS18160, ECP030481612_RS12835, ECP030481612_RS07595, ECP030481612_RS18170, ECP030481612_RS18135, ECP030481612_RS20470, ECP030481612_RS20110, ECP030481612_RS18045, ECP030481612_RS18090, ECP030481612_RS18220, ECP030481612_RS13935, ECP030481612_RS17425, ECP030481612_RS16545, ECP030481612_RS22065, ECP030481612_RS24635, ECP030481612_RS18085, ECP030481612_RS19690, ECP030481612_RS18175, ECP030481612_RS23460, ECP030481612_RS18155, ECP030481612_RS19695, ECP030481612_RS23160, ECP030481612_RS18150, ECP030481612_RS13425, ECP030481612_RS00660, ECP030481612_RS18180, ECP030481612_RS24620, ECP030481612_RS17530, ECP030481612_RS18115, ECP030481612_RS03150, ECP030481612_RS13705, ECP030481612_RS22075, ECP030481612_RS18050, ECP030481612_RS22080, ECP030481612_RS16500, ECP030481612_RS16555, ECP030481612_RS13925, ECP030481612_RS20475, ECP030481612_RS12520, ECP030481612_RS17445